One subsystem of gapseq_com (YunliEricHsieh/IMIC), a genome-scale metabolic model of an organism or community that the file does not name: 14 reactions and 52 genes.
The model file names no subsystems; reactions are grouped by the subsystem or pathway that their identifiers have in BiGG, VMH, KEGG or MetaCyc, so a group may be only a fragment of its pathway.

1. L-Tryptophan:2-oxoglutarate aminotransferase
   2-Oxoglutarate-c0 + L-Tryptophan-c0 → Indolepyruvate-c0 + L-Glutamate-c0  (c 8)

2. L-Tryptophan:2-oxoglutarate aminotransferase
   Indolepyruvate-c0 + L-Glutamate-c0 → 2-Oxoglutarate-c0 + L-Tryptophan-c0  (c 8)
   Genes: HLX50_04925

3. 5-Hydroxy-L-tryptophan:2-oxoglutarate aminotransferase
   2-Oxoglutarate-c0 + 5-Hydroxy-L-tryptophan-c0 → 5-Hydroxyindolepyruvate-c0 + L-Glutamate-c0  (c 8)
   Genes: (HLX50_01275 and (HLX50_02025 or HLX50_02140 or HLX50_04245 or HLX50_05355 or HLX50_06070 or HLX50_08055 or HLX50_08315 or HLX50_08810 or HLX50_09540 or HLX50_09770 or HLX50_09775 or HLX50_09810 or HLX50_10420 or HLX50_10870 or HLX50_11865 or HLX50_12035 or HLX50_12590 or HLX50_12600 or HLX50_12605 or HLX50_12615 or HLX50_12620 or HLX50_12630 or HLX50_12875 or HLX50_12880 or HLX50_16200 or HLX50_18945 or HLX50_19225 or HLX50_20600 or HLX50_20680 or HLX50_20705 or HLX50_22920 or HLX50_24185 or HLX50_24845) and (HLX50_04175 or HLX50_10145 or HLX50_21100) and HLX50_04790 and HLX50_12595 and HLX50_20985) or HLX50_10275

4. 5-Hydroxy-L-tryptophan:2-oxoglutarate aminotransferase
   5-Hydroxyindolepyruvate-c0 + L-Glutamate-c0 → 2-Oxoglutarate-c0 + 5-Hydroxy-L-tryptophan-c0  (c 8)
   Genes: HLX50_19445

5. Indolelactate:NAD+ oxidoreductase
   H+-c0 + NADH-c0 + Indolepyruvate-c0 → Indolelactate-c0 + NAD-c0  (c 8)
   Genes: HLX50_10965

6. Indolelactate:NAD+ oxidoreductase
   Indolelactate-c0 + NAD-c0 → H+-c0 + NADH-c0 + Indolepyruvate-c0  (c 8)
   Genes: (HLX50_01275 and (HLX50_02025 or HLX50_02140 or HLX50_04245 or HLX50_05355 or HLX50_06070 or HLX50_08055 or HLX50_08315 or HLX50_08810 or HLX50_09540 or HLX50_09770 or HLX50_09775 or HLX50_09810 or HLX50_10420 or HLX50_10870 or HLX50_11865 or HLX50_12035 or HLX50_12590 or HLX50_12600 or HLX50_12605 or HLX50_12615 or HLX50_12620 or HLX50_12630 or HLX50_12875 or HLX50_12880 or HLX50_16200 or HLX50_18945 or HLX50_19225 or HLX50_20600 or HLX50_20680 or HLX50_20705 or HLX50_22920 or HLX50_24185 or HLX50_24845) and (HLX50_04175 or HLX50_10145 or HLX50_21100) and HLX50_04790 and HLX50_12595 and HLX50_20985) or HLX50_10275

7. Phenyllactate:NAD+ oxidoreductase
   H+-c0 + NADH-c0 + Phenylpyruvate-c0 → PLCT-c0 + NAD-c0  (c 8)
   Genes: HLX50_08465 or HLX50_19205

8. Phenyllactate:NAD+ oxidoreductase
   PLCT-c0 + NAD-c0 → H+-c0 + NADH-c0 + Phenylpyruvate-c0  (c 8)
   Genes: HLX50_11720

9. 4-hydroxyphenyllactate:NAD+ oxidoreductase
   H+-c0 + NADH-c0 + p-hydroxyphenylpyruvate-c0 → NAD-c0 + HPL-c0  (c 8)
   Genes: HLX50_06165

10. 4-hydroxyphenyllactate:NAD+ oxidoreductase
   NAD-c0 + HPL-c0 → H+-c0 + NADH-c0 + p-hydroxyphenylpyruvate-c0  (c 8)
   Genes: HLX50_05320 and HLX50_12215 and HLX50_21100

11. 4-Hydroxyphenyllactate:NADP+ oxidoreductase
   H+-c0 + p-hydroxyphenylpyruvate-c0 + NADPH-c0 → NADP-c0 + HPL-c0  (c 8)
   Genes: HLX50_05355 or HLX50_09775 or HLX50_10420 or HLX50_18945 or HLX50_19225

12. Phenyllactate:NADP+ oxidoreductase
   NADP-c0 + PLCT-c0 → H+-c0 + Phenylpyruvate-c0 + NADPH-c0  (c 8)
   Genes: HLX50_21005

13. Phenyllactate:NADP+ oxidoreductase
   H+-c0 + Phenylpyruvate-c0 + NADPH-c0 → NADP-c0 + PLCT-c0  (c 8)

14. 4-Hydroxyphenyllactate:NADP+ oxidoreductase
   NADP-c0 + HPL-c0 → H+-c0 + p-hydroxyphenylpyruvate-c0 + NADPH-c0  (c 8)
   Genes: HLX50_08110

Subsystem: L-tryptophan degradation IV (via indole-3-lactate)